One subsystem of pcm.v1 (emilpaulitz/PCM), a genome-scale metabolic model of Arabidopsis thaliana: 25 reactions and 14 genes.

reaction | equation | compartment | EC | gene rule | PMID
violaxanthin:ascorbate oxidoreductase | Ascorbate + Violaxanthin => H2O, water + Dehydroascorbate + Antheraxanthin | chloroplast | 1.23.5.1 | NPQ1 [At1g08550] | -
zeta-Carotene, hydrogen-donor:oxygen oxidoreductase | Nicotinamide adenine dinucleotide - reduced + O2, oxygen + H+, proton + all-trans-zeta-Carotene <=> 2 H2O, water + Nicotinamide adenine dinucleotide + all-trans-Neurosporene | chloroplast | 1.3.5.6, 1.3.99.30 | ZDS [At3g04870] | -
Neurosporene, hydrogen-donor:oxygen oxidoreductase | Nicotinamide adenine dinucleotide - reduced + O2, oxygen + H+, proton + all-trans-Neurosporene <=> 2 H2O, water + Nicotinamide adenine dinucleotide + Lycopene | chloroplast | 1.3.5.6, 1.3.99.30 | ZDS [At3g04870] | -
alpha-carotene,reduced ferredoxin [iron-sulfur] cluster:oxygen 3-oxidoreductase | O2, oxygen + 2 H+, proton + 2 Reduced ferredoxin + alpha-Carotene <=> H2O, water + 2 Oxidized ferredoxin + Zeinoxanthin | chloroplast | 1.14.15.24 | BETA-OHASE 1 [At4g25700] or BETA-OHASE 2 [At5g52570] | -
zeinoxanthin,[reduced NADPH---hemoprotein reductase]:oxygen oxidoreductase (3-hydroxylating) | O2, oxygen + H+, proton + [Reduced NADPH---hemoprotein reductase] + Zeinoxanthin <=> H2O, water + [Oxidized NADPH---hemoprotein reductase] + Lutein | chloroplast | 1.14.14.158 | LUT1 [At3g53130] | -
echinenone,reduced ferredoxin [iron-sulfur] cluster:oxygen 3-oxidoreductase | O2, oxygen + 2 H+, proton + 2 Reduced ferredoxin + Echinenone <=> H2O, water + 2 Oxidized ferredoxin + 3'-Hydroxyechinenone | chloroplast | 1.14.15.24 | BETA-OHASE 1 [At4g25700] or BETA-OHASE 2 [At5g52570] | -
echinenone,reduced ferredoxin [iron-sulfur] cluster:oxygen 3-oxidoreductase | O2, oxygen + 2 H+, proton + 2 Reduced ferredoxin + Echinenone <=> H2O, water + 2 Oxidized ferredoxin + 3-Hydroxyechinenone | chloroplast | 1.14.15.24 | BETA-OHASE 1 [At4g25700] or BETA-OHASE 2 [At5g52570] | -
3'-hydroxyechinenone,reduced ferredoxin [iron-sulfur] cluster:oxygen 3-oxidoreductase | O2, oxygen + 2 H+, proton + 2 Reduced ferredoxin + 3'-Hydroxyechinenone <=> H2O, water + 2 Oxidized ferredoxin + Adonixanthin | chloroplast | 1.14.15.24 | BETA-OHASE 1 [At4g25700] or BETA-OHASE 2 [At5g52570] | -
3-hydroxyechinenone,reduced ferredoxin [iron-sulfur] cluster:oxygen 3-oxidoreductase | O2, oxygen + 2 H+, proton + 2 Reduced ferredoxin + 3-Hydroxyechinenone <=> H2O, water + 2 Oxidized ferredoxin + Adonixanthin | chloroplast | 1.14.15.24 | BETA-OHASE 1 [At4g25700] or BETA-OHASE 2 [At5g52570] | -
alpha-carotene,[reduced NADPH---hemoprotein reductase]:oxygen oxidoreductase (3-hydroxylating) | O2, oxygen + H+, proton + [Reduced NADPH---hemoprotein reductase] + alpha-Carotene <=> H2O, water + [Oxidized NADPH---hemoprotein reductase] + alpha-Cryptoxanthin | chloroplast | 1.14.14.158 | LUT1 [At3g53130] | -
alpha-cryptoxanthin,reduced ferredoxin [iron-sulfur] cluster:oxygen 3-oxidoreductase | O2, oxygen + 2 H+, proton + 2 Reduced ferredoxin + alpha-Cryptoxanthin <=> H2O, water + 2 Oxidized ferredoxin + Lutein | chloroplast | 1.14.15.24 | BETA-OHASE 1 [At4g25700] or BETA-OHASE 2 [At5g52570] | -
cytochrome P-450 reductase | Nicotinamide adenine dinucleotide phosphate - reduced + [Oxidized NADPH---hemoprotein reductase] <=> Nicotinamide adenine dinucleotide phosphate + [Reduced NADPH---hemoprotein reductase] | chloroplast | 1.6.2.4 | ATR1 [At4g24520] or ATR2 [At4g30210] | -
antheraxanthin:ascorbate oxidoreductase | Ascorbate + Antheraxanthin => H2O, water + Dehydroascorbate + Zeaxanthin | chloroplast | 1.23.5.1 | NPQ1 [At1g08550] | -
9,9'-dicis-zeta-carotene:quinone oxidoreductase | 2 Quinone + 9,9'-dicis-zeta-Carotene <=> 2 Hydroquinone + 7,9,7',9'-tetracis-Lycopene | chloroplast | 1.3.5.6 | ZDS [At3g04870] | -
9,9'-dicis-zeta-carotene:quinone oxidoreductase | Quinone + 9,9'-dicis-zeta-Carotene <=> Hydroquinone + 7,9,9'-tricis-Neurosporene | chloroplast | 1.3.5.6 | ZDS [At3g04870] | -
7,9,9'-tricis-neurosporene:quinone oxidoreductase | Quinone + 7,9,9'-tricis-Neurosporene <=> Hydroquinone + 7,9,7',9'-tetracis-Lycopene | chloroplast | 1.3.5.6 | ZDS [At3g04870] | -
geranylgeranyl-diphosphate:geranylgeranyl-diphosphate geranylgeranyltransferase (prephytoene-diphosphate-forming); 2.5.2.32 | 2 Geranylgeranyl_diphosphate <=> Diphosphate, Pyrophosphate + Prephytoene diphosphate | chloroplast | 2.5.1.32, 2.5.1.148 | PSY [At5g17230] | -
prephytoene diphosphate:geranylgeranyl-diphosphate geranylgeranyltransferase; 2.5.2.32 | Prephytoene diphosphate <=> Diphosphate, Pyrophosphate + all-trans-Phytoene | chloroplast | 2.5.1.32 | PSY [At5g17230] | -
prephytoene diphosphate:geranylgeranyl-diphosphate geranylgeranyltransferase; 2.5.2.32 | Prephytoene diphosphate <=> Diphosphate, Pyrophosphate + 15-cis-Phytoene | chloroplast | - | PSY [AT5G17230] | -
15-cis-phytoene:plastoquinone oxidoreductase | 15-cis-Phytoene + 2 Plastoquinone-9 => 2 Plastoquinol-9 + 9,15,9'-tricis-zeta-Carotene | chloroplast | 1.3.5.5 | PDS3 [At4g14210] | -
15-cis-phytoene:plastoquinone oxidoreductase | 15-cis-Phytoene + Plastoquinone-9 => Plastoquinol-9 + 15,9'-dicis-Phytofluene | chloroplast | 1.3.5.5 | PDS3 [At4g14210] | -
15,9'-dicis-phytofluene:plastoquinone oxidoreductase | Plastoquinone-9 + 15,9'-dicis-Phytofluene => Plastoquinol-9 + 9,15,9'-tricis-zeta-Carotene | chloroplast | 1.3.5.5 | PDS3 [At4g14210] | -
15-cis-phytoene:plastoquinone oxidoreductase | Nicotinamide adenine dinucleotide + all-trans-Phytoene <=> Nicotinamide adenine dinucleotide - reduced + H+, proton + all-trans-Phytofluene | chloroplast | 1.3.5.5 | PDS3 [At4g14210] | -
15-cis-phytoene:acceptor oxidoreductase | Nicotinamide adenine dinucleotide + all-trans-Phytofluene <=> Nicotinamide adenine dinucleotide - reduced + H+, proton + all-trans-zeta-Carotene | chloroplast | 1.3.5.5, 1.3.99.30 | PDS3 [At4g14210] | -
9-cis-Violaxanthin:9-cis-epoxycarotenoid dioxygenase | O2, oxygen + 9-cis-Violaxanthin <=> Xanthoxin + C25-Epoxy-apo-aldehyde | chloroplast | - | NCED9 [At1g78390] or NCED5 [At1g30100] or NCED6 [At3g24220] or NCED2 [At4g18350] or NCED3 [At3g14440] | -

Subsystem: Carotenoid metabolism